One subsystem of 1263760.3 (emmamglass/PATHGENN), a genome-scale metabolic model of Mycoplasmoides pneumoniae 85138: 46 reactions.
The model file names no subsystems; reactions are grouped by the subsystem or pathway that their identifiers have in BiGG, VMH, KEGG or MetaCyc, so a group may be only a fragment of its pathway.

reaction | equation | compartment | EC | gene rule | PMID
rxn46442_c | H+ [extracellular] + Malonate [extracellular] + Na+ [extracellular] <-> Na+ [cytosol] + CO2 [cytosol] + Acetate [cytosol] | several | 7.2.4.d | - | -
nitrate transport in via proton symport | Nitrate [extracellular] + H+ [extracellular] <-> Nitrate [cytosol] + H+ [cytosol] | several | - | - | -
cobalt (Co+2) transport via diffusion (extracellular to periplasm) | Co2+ [extracellular] <-> Co2+ [cytosol] | several | - | - | -
Dicarboxylate/tricarboxylate carrier (akg:icit) | 2-Oxoglutarate [extracellular] + Isocitrate [extracellular] <-> Isocitrate [cytosol] + 2-Oxoglutarate [cytosol] | several | - | - | -
manganese transport in via permease (no H+) | Mn2+ [extracellular] <-> Mn2+ [cytosol] | several | - | - | -
Riboflavin permease | Riboflavin [extracellular] <-> Riboflavin [cytosol] | several | - | - | -
Cotransport of L-phenylalanine and H+ | 2 L-Phenylalanine [extracellular] + 2 H+ [extracellular] <-> 2 L-Phenylalanine [cytosol] + 2 H+ [cytosol] | several | - | - | -
Atp Phosphohydrolase (Polar-Amino-Acid-Importing) | L-Threonine [extracellular] + H2O [extracellular] + ATP [cytosol] -> L-Threonine [cytosol] + ADP [cytosol] + Phosphate [cytosol] + H+ [cytosol] | several | 3.6.3.21 | - | -
L-threonine  via sodium symport (periplasm) | L-Threonine [extracellular] + Na+ [extracellular] <-> L-Threonine [cytosol] + Na+ [cytosol] | several | - | - | -
Light_rxn_2 | 3 Phosphate [extracellular] + 3 ADP [cytosol] + 14 H+ [extracellular] <-> 3 H2O [cytosol] + 3 ATP [cytosol] + 11 H+ [cytosol] | several | - | - | -
calcium / sodium antiporter (1:1) | Ca2+ [extracellular] + Na+ [extracellular] <-> Ca2+ [cytosol] + Na+ [cytosol] | several | - | - | -
Fructose transport via PEP:Pyr PTS (f6p generating) (periplasm) | D-Fructose [extracellular] + Phosphoenolpyruvate [cytosol] -> Pyruvate [cytosol] + D-fructose-6-phosphate [cytosol] | several | - | - | -
TRANS-RXN-213.ce | Oxalate [extracellular] + Formate [extracellular] <-> Oxalate [cytosol] + Formate [cytosol] | several | - | - | -
Oxalate transport via proton symport | Oxalate [extracellular] + 2 H+ [extracellular] <-> 2 H+ [cytosol] + Oxalate [cytosol] | several | - | - | -
Pantothenate transport via diffusion (extracellular to periplasm) | PAN [extracellular] <-> PAN [cytosol] | several | - | - | -
magnesium transport in/out via permease (no H+) | Mg [extracellular] <-> Mg [cytosol] | several | 1.A.35.-.- | - | -
Cotransport of L-leucine and H+ | 2 H+ [extracellular] + 2 L-Leucine [extracellular] <-> 2 L-Leucine [cytosol] + 2 H+ [cytosol] | several | - | - | -
transport of so42- [extraorganism-cytosol](secondary symport) | Sulfate [extracellular] + H+ [extracellular] <-> Sulfate [cytosol] + H+ [cytosol] | several | - | - | -
Nicotinamide Transport | Nicotinamide [extracellular] <-> Nicotinamide [cytosol] | several | - | - | -
Phosphate Transport In/Out Via Three Na+ Symporter | Phosphate [extracellular] + 3 Na+ [extracellular] <-> Phosphate [cytosol] + 3 Na+ [cytosol] | several | 2.A.58.-.- | - | -
Cotransport of L-alanine and H+ | 2 L-Alanine [extracellular] + 2 H+ [extracellular] <-> 2 L-Alanine [cytosol] + 2 H+ [cytosol] | several | - | - | -
Chloride/Proton Antiport | 2 Cl- [extracellular] + H+ [extracellular] <-> H+ [cytosol] + 2 Cl- [cytosol] | several | - | - | -
TRANS-RXN-227.cm | Citrulline [extracellular] <-> Citrulline [cytosol] | several | - | - | -
tryptophan uptake | L-Tryptophan [extracellular] <-> L-Tryptophan [cytosol] | several | - | - | -
Folate Transport (Plasma Membrane) | Folate [extracellular] <-> Folate [cytosol] | several | - | - | -
Cotransport of L-cysteine and H+ | 2 L-Cysteine [extracellular] + 2 H+ [extracellular] <-> 2 H+ [cytosol] + 2 L-Cysteine [cytosol] | several | - | - | -
ATP phosphohydrolase (polar-amino-acid-importing) | H2O [extracellular] + ATP [cytosol] + L-Tyrosine [extracellular] -> ADP [cytosol] + Phosphate [cytosol] + H+ [cytosol] + L-Tyrosine [cytosol] | several | 3.6.3.21 | - | -
Na+/Proline-L Symporter | L-Proline [extracellular] + Na+ [extracellular] <-> L-Proline [cytosol] + Na+ [cytosol] | several | - | - | -
Thiamine transport via diffusion (extracellular to periplasm) | Thiamin [extracellular] <-> Thiamin [cytosol] | several | - | - | -
Biotin Transport (Plasma Membrane) | BIOT [extracellular] <-> BIOT [cytosol] | several | - | - | -
Uracil Permease | H+ [extracellular] + Uracil [extracellular] <-> H+ [cytosol] + Uracil [cytosol] | several | 2.A.40.-.- | - | -
Cotransport of L-histidine and H+ | 2 L-Histidine [extracellular] + 2 H+ [extracellular] <-> 2 L-Histidine [cytosol] + 2 H+ [cytosol] | several | - | - | -
deoxyadenosine transport via diffusion (extracellular to periplasm) | Deoxyadenosine [extracellular] <-> Deoxyadenosine [cytosol] | several | - | - | -
L-Valine Transport In Via Sodium Symport | L-Valine [extracellular] + Na+ [extracellular] <-> L-Valine [cytosol] + Na+ [cytosol] | several | - | - | -
Cotransport of L-methionine and H+ | 2 L-Methionine [extracellular] + 2 H+ [extracellular] <-> 2 L-Methionine [cytosol] + 2 H+ [cytosol] | several | - | - | -
Vitamin B6 Transport (Plasma Membrane) | Pyridoxol [extracellular] <-> Pyridoxol [cytosol] | several | - | - | -
Trans-Rxnbwi-115362.Ce.Maizeexp.Asn_Asn | L-Asparagine [extracellular] <-> L-Asparagine [cytosol] | several | - | - | -
deoxycytidine transport via diffusion (extracellular to periplasm) | Deoxycytidine [extracellular] <-> Deoxycytidine [cytosol] | several | - | - | -
Light_rxn_1 | 2 NADPH [cytosol] + O2 [cytosol] + 14 H+ [cytosol] -> 2 H2O [extracellular] + 2 NADP [cytosol] + 12 H+ [extracellular] | several | - | - | -
L-Lysine Transport Out Via Proton Antiport Reversible | L-Lysine [extracellular] + H+ [extracellular] <-> L-Lysine [cytosol] + H+ [cytosol] | several | - | - | -
sodium independent glutamine/arginine exchange | L-Arginine [extracellular] + L-Glutamine [extracellular] <-> L-Arginine [cytosol] + L-Glutamine [cytosol] | several | - | - | -
Cotransport of L-glycine and H+ | 2 Glycine [extracellular] + 2 H+ [extracellular] <-> 2 Glycine [cytosol] + 2 H+ [cytosol] | several | - | - | -
Cotransport of L-serine and H+ | 2 L-Serine [extracellular] + 2 H+ [extracellular] <-> 2 L-Serine [cytosol] + 2 H+ [cytosol] | several | - | - | -
Nonpolar-Amino-Acid-Transporting Atpase | L-Isoleucine [extracellular] + H2O [extracellular] + ATP [cytosol] -> ADP [cytosol] + Phosphate [cytosol] + H+ [cytosol] + L-Isoleucine [cytosol] | several | 3.6.3.22 | - | -
D-Glucose Transport Via Pep:Pyr Pts | D-Glucose [extracellular] + Phosphoenolpyruvate [cytosol] -> Pyruvate [cytosol] + D-glucose-6-phosphate [cytosol] | several | - | - | -
aspartate-glutamate peroxisomal shuttle | L-Glutamate [extracellular] + L-Aspartate [extracellular] <-> L-Glutamate [cytosol] + L-Aspartate [cytosol] | several | - | - | -

Subsystem: Transport